O-glycan degradation in Salmonella enterica subsp enterica serovar Heidelberg str 41566
Subsystem of AGORA2 Salmonella enterica subsp enterica serovar Heidelberg str 41566, a genome-scale metabolic model of Salmonella enterica subsp enterica serovar Heidelberg str 41566, version 2.01. It holds 5 reactions and 4 genes.

- CMP-N-acetyl-beta-neuraminate(2-) + ganglioside GM1 <-> CMP + GD1b + H+ in the cytosol. GD1b synthase, encoded by WP_000348076.1 or SEEH1566_RS31645.
- N-Acetyl-D-galactosaminyl-1,4-beta-N-acetylneuraminyl-2,3-alpha-D- galactosyl-1,4-beta-D-glucosylceramide + CMP-N-acetyl-beta-neuraminate(2-) <-> CMP + GD2 + H+ in the cytosol. GD2 synthase, encoded by WP_000348076.1 or SEEH1566_RS31645.
- CMP-N-acetyl-beta-neuraminate(2-) + GT1a <-> CMP + GQ1 + H+ in the cytosol. GQ1 synthase, encoded by SEEH1566_RS31645 or WP_000348076.1.
- CMP-N-acetyl-beta-neuraminate(2-) + N-acetylneuraminosyl-D-galactosyl-N-acetyl-D-galactosaminyl-(N-acetylneuraminosyl)-D-galactosyl-D-glucosylceramide dianion <-> CMP + GT1b + H+ in the cytosol. GT1b synthase, encoded by WP_000348076.1 or SEEH1566_RS31645.
- GT1b + H2O -> N-acetylneuraminate + GD1b in the cytosol. Sialidase, Cytosol (Neu2), encoded by SEEH1566_RS34835 or WP_000871543.1.

Genes: WP_000348076.1, SEEH1566_RS31645, SEEH1566_RS34835, WP_000871543.1